AGORA 1.03 Faecalibacterium prausnitzii SL3/3: Pentose phosphate pathway
Organism: Faecalibacterium prausnitzii SL3/3
14 reactions and 18 genes.

- 5-Dehydro-D-gluconate + H+ + NADPH <=> D-gluconate + NADP+ in the cytosol. 5-dehydro-D-gluconate reductase (EC 1.1.1, 1.1.1.69), encoded by g.2830.peg.214 or g.2830.peg.2611.
- ATP + D-gluconate => 6-Phospho-D-gluconate + ADP + H+ in the cytosol. gluconokinase (EC 2.7.1.12), encoded by g.2830.peg.1111 or g.2830.peg.1111.
- 2-Dehydro-3-deoxy-D-gluconate 6-phosphate => Glyceraldehyde 3-phosphate + pyruvate in the cytosol. 2-dehydro-3-deoxy-phosphogluconate aldolase (EC 4.1.2.14, 4.1.2.55), no gene assigned.
- 2-deoxy-D-ribose 5-phosphate(2-) <=> acetaldehyde + Glyceraldehyde 3-phosphate in the cytosol. 2-Deoxy-D-ribose-5-phosphate acetaldehyde-lyase, encoded by g.2830.peg.2990.
- alpha-D-Ribose 5-phosphate + D-xylulose 5-phosphate(2-) <=> Glyceraldehyde 3-phosphate + Sedoheptulose 7-phosphate in the cytosol. Transketolase (EC 2.2.1.1), encoded by 657322.3.peg.904 or 657322.3.peg.905.
- D-Erythrose 4-phosphate + D-xylulose 5-phosphate(2-) <=> D-Fructose 6-phosphate + Glyceraldehyde 3-phosphate in the cytosol. Transketolase (EC 2.2.1.1), encoded by 657322.3.peg.904 or 657322.3.peg.905.
- ATP + Sedoheptulose 7-phosphate => ADP + H+ + Sedoheptulose 1,7-bisphosphate in the cytosol. ATPSedoheptulose 7-phosphate 1-phosphotransferase (EC 2.7.1, 2.7.1.11), encoded by g.2830.peg.1098 or g.2830.peg.1089 or g.2830.peg.1459 or g.2830.peg.2129.
- Sedoheptulose 1,7-bisphosphate <=> Dihydroxyacetone phosphate + D-Erythrose 4-phosphate in the cytosol. Sedoheptulose 1,7-bisphosphate D-glyceraldehyde-3-phosphate-lyase (EC 4.1.2, 4.1.2.13), encoded by g.2830.peg.1754.
- alpha-D-Ribose 1-phosphate <=> alpha-D-Ribose 5-phosphate in the cytosol. Phosphopentomutase (EC 5.4.2, 5.4.2.2, 5.4.2.7), encoded by g.2830.peg.1485.
- ATP + alpha-D-Ribose 5-phosphate <=> AMP + H+ + 5-Phospho-alpha-D-ribose 1-diphosphate in the cytosol. Phosphoribosylpyrophosphate Synthetase (EC 2.7.6.1), encoded by g.2830.peg.2969.
- alpha-D-Ribose 5-phosphate <=> D-ribulose 5-phosphate(2-) in the cytosol. Ribose-5-Phosphate Isomerase (EC 5.3.1.6), encoded by 657322.3.peg.287.
- D-ribulose 5-phosphate(2-) <=> D-xylulose 5-phosphate(2-) in the cytosol. Ribulose 5-Phosphate 3-Epimerase (EC 5.1.3.1), encoded by g.2830.peg.31 or (g.2830.peg.555 or g.2830.peg.297).
- ATP + D-ribulose => ADP + H+ + D-ribulose 5-phosphate(2-) in the cytosol. D-Ribulokinase, encoded by g.2830.peg.1981.
- 2-Deoxy-D-ribose 1-phosphate <=> 2-deoxy-D-ribose 5-phosphate(2-) in the cytosol. 2-Deoxy-D-Ribose 1-Phosphate 1, 5-Phosphomutase Ec:5.4.2.7, encoded by g.2830.peg.1485.